One carbon pool by folate - Geobacter sp. SVR
KEGG pathway gev00670
Organism: Geobacter sp. SVR (Prokaryotes > Bacteria > Thermodesulfobacteriota > Geobacter)
The steps and any description are KEGG's general ones. This genome's genes are matched to them by orthology.
Class: Metabolism > Metabolism of cofactors and vitamins

## C1-unit interconversion, prokaryotes (module M00140, partly present)
(1) Tetrahydrofolate <=> 5,10-Methylenetetrahydrofolate. 5,10-Methylenetetrahydrofolate + Glycine + H2O <=> Tetrahydrofolate + L-Serine (R00945, EC 2.1.2.1). Catalysed by glycine hydroxymethyltransferase: glyA (GSVR_22280).
(2) 5,10-Methylenetetrahydrofolate <=> 5,10-Methenyltetrahydrofolate. 5,10-Methylenetetrahydrofolate + NADP+ <=> 5,10-Methenyltetrahydrofolate + NADPH (R01220, EC 1.5.1.5). Catalysed by methylenetetrahydrofolate dehydrogenase (NADP+) / methenyltetrahydrofolate cyclohydrolase: folD2 (GSVR_04470).
(3) 5,10-Methenyltetrahydrofolate <=> 10-Formyltetrahydrofolate. 5,10-Methenyltetrahydrofolate + H2O <=> 10-Formyltetrahydrofolate + H+ (R01655, EC 3.5.4.9). Catalysed by methylenetetrahydrofolate dehydrogenase (NADP+) / methenyltetrahydrofolate cyclohydrolase: folD2.
(4) 10-Formyltetrahydrofolate <=> Tetrahydrofolate. Reaction R00943. No gene is listed for this step.

## Methionine degradation (module M00035, partly present)
(1) L-Methionine => S-Adenosyl-L-methionine. Orthophosphate + Diphosphate + S-Adenosyl-L-methionine <=> ATP + L-Methionine + H2O (R00177, EC 2.5.1.6). Catalysed by S-adenosylmethionine synthetase: metK (GSVR_42080).
(2) S-Adenosyl-L-methionine => S-Adenosyl-L-homocysteine. Reaction R04858. No gene is listed for this step.
(3) S-Adenosyl-L-homocysteine => L-Homocysteine. S-Adenosyl-L-homocysteine + H2O <=> Adenosine + L-Homocysteine (R00192, EC 3.13.2.1). Catalysed by adenosylhomocysteinase: ahcY (GSVR_03650).
(4) L-Serine + L-Homocysteine => L-Cystathionine. Reaction R01290. No gene is listed for this step.

## Further reactions
* 5-Methyltetrahydrofolate <=> Tetrahydrofolate. 5-Methyltetrahydrofolate + L-Homocysteine <=> Tetrahydrofolate + L-Methionine (R00946, EC 2.1.1.13). Catalysed by 5-methyltetrahydrofolate--homocysteine methyltransferase: GSVR_00540, metH (GSVR_31950); methionine synthase / methylenetetrahydrofolate reductase (NADH): metF-2 (GSVR_00620).
* Tetrahydrofolate <=> 5,10-Methylenetetrahydrofolate. [Protein]-S8-aminomethyldihydrolipoyllysine + Tetrahydrofolate <=> Dihydrolipoylprotein + 5,10-Methylenetetrahydrofolate + Ammonia (R04125, EC 2.1.2.10). Catalysed by glycine cleavage system T protein (aminomethyltransferase): gcvT (GSVR_29170).
* Dihydrofolate <=> Tetrahydrofolate. Tetrahydrofolate + NAD+ <=> Dihydrofolate + NADH + H+ (R00936, EC 1.5.1.3). Catalysed by dihydrofolate reductase: folA (GSVR_29510).
* Dihydrofolate <=> Tetrahydrofolate. Tetrahydrofolate + NADP+ <=> Dihydrofolate + NADPH + H+ (R00939, EC 1.5.1.3). Catalysed by dihydrofolate reductase: folA.
* 5,10-Methylenetetrahydrofolate <=> Tetrahydrofolate. 5,10-Methylenetetrahydrofolate + dUMP + NADPH + H+ <=> Tetrahydrofolate + dTMP + NADP+ (R06613, EC 2.1.1.148). Catalysed by thymidylate synthase (FAD): thyX (GSVR_09130).
* 5,10-Methylenetetrahydrofolate => 5-Methyltetrahydrofolate. 5-Methyltetrahydrofolate + NAD+ <=> 5,10-Methylenetetrahydrofolate + NADH + H+ (R07168, EC 1.5.1.54). Catalysed by methylenetetrahydrofolate reductase (NADH): metF (GSVR_00530); methionine synthase / methylenetetrahydrofolate reductase (NADH): metF-2.
* 5,10-Methenyltetrahydrofolate => Folinic acid. Folinic acid <=> 5,10-Methenyltetrahydrofolate + H2O (R02300, EC 2.1.2.10). Catalysed by glycine cleavage system T protein (aminomethyltransferase): gcvT.
* Folinic acid => 5,10-Methenyltetrahydrofolate. ATP + Folinic acid + H+ <=> ADP + Orthophosphate + 5,10-Methenyltetrahydrofolate (R02301, EC 6.3.3.2). Catalysed by 5-formyltetrahydrofolate cyclo-ligase: GSVR_43500.
* 5,10-Methenyltetrahydrofolate => Tetrahydrofolate. 5'-Phosphoribosylglycinamide + 5,10-Methenyltetrahydrofolate + H2O <=> 5'-Phosphoribosyl-N-formylglycinamide + Tetrahydrofolate (R04326, EC 2.1.2.2). Catalysed by phosphoribosylglycinamide formyltransferase 1: purN (GSVR_21640).
* 10-Formyltetrahydrofolate <=> Tetrahydrofolate. 10-Formyltetrahydrofolate + 5'-Phosphoribosylglycinamide <=> Tetrahydrofolate + 5'-Phosphoribosyl-N-formylglycinamide (R04325, EC 2.1.2.2). Catalysed by phosphoribosylglycinamide formyltransferase 1: purN.
* 10-Formyltetrahydrofolate <=> Tetrahydrofolate. 10-Formyltetrahydrofolate + 1-(5'-Phosphoribosyl)-5-amino-4-imidazolecarboxamide <=> Tetrahydrofolate + 1-(5'-Phosphoribosyl)-5-formamido-4-imidazolecarboxamide (R04560, EC 2.1.2.3). Catalysed by phosphoribosylaminoimidazolecarboxamide formyltransferase / IMP cyclohydrolase: purH (GSVR_34060).
* Folate => Tetrahydrofolate. Tetrahydrofolate + 2 NAD+ <=> Folate + 2 NADH + 2 H+ (R00937, EC 1.5.1.3). Catalysed by dihydrofolate reductase: folA.
* Folate => Tetrahydrofolate. Tetrahydrofolate + 2 NADP+ <=> Folate + 2 NADPH + 2 H+ (R00940, EC 1.5.1.3). Catalysed by dihydrofolate reductase: folA.
* Folate <=> Dihydrofolate. Dihydrofolate + NAD+ <=> Folate + NADH + H+ (R02235, EC 1.5.1.3). Catalysed by dihydrofolate reductase: folA.
* Folate <=> Dihydrofolate. Dihydrofolate + NADP+ <=> Folate + NADPH + H+ (R02236, EC 1.5.1.3). Catalysed by dihydrofolate reductase: folA.

## Other genes on the map
* gcvPA (GSVR_29150): (GenBank) putative glycine dehydrogenase (decarboxylating) subunit 1 [K00282; EC 1.4.4.2]
* gcvP2 (GSVR_29140): (GenBank) glycine dehydrogenase (aminomethyl-transferring) [K00283; EC 1.4.4.2]
* lpdA-1 (GSVR_18120): (GenBank) dihydrolipoyl dehydrogenase [K00382; EC 1.8.1.4]
* gcvH-2 (GSVR_25830): (GenBank) glycine cleavage system H protein [K02437]
* gcvH-1 (GSVR_29160): (GenBank) glycine cleavage system H protein [K02437]

## Modules complete in this genome
* Glycine cleavage system (M00621)
